Glutathione metabolism in an organism or community that the file does not name
Subsystem of 1496.5996.PATRIC.KEGGprot.bhi (csbl/cdifficile_diet_interactions), a genome-scale metabolic model of an organism or community that the file does not name. It holds 8 reactions and 8 genes.
The model file names no subsystems; reactions are grouped by the subsystem or pathway that their identifiers have in BiGG, VMH, KEGG or MetaCyc, so a group may be only a fragment of its pathway.
Identifiers like cdf:CD630_08900 are KEGG genes, often of other species, which seem to stand in for this genome's matching genes.

reaction | equation | compartment | EC | gene rule | PMID
rxn12049_c: S-adenosylmethioninamine:cadaverine 3-aminopropyltransferase | Cadaverine + S-Adenosylmethioninamine ⇌ Aminopropylcadaverine + H+ + 5-Methylthioadenosine | cytosol | 2.5.1.16 | cdf:CD630_08900 | -
rxn11997_c: (5-Glutamyl)-peptide:amino-acid 5-glutamyltransferase | R-S-Glutathione + H2O ⇌ R-S-Cysteinylglycine + L-Glutamate | cytosol | 2.3.2.2 | cdf:CD630_15340 | -
rxn33431_c: Glutathione Gamma-Glutamylaminopeptidase | H2O + GSH ⇌ L-Glutamate + Cys-Gly | cytosol | 2.3.2.2, 3.4.19.13 | cdf:CD630_15340 | -
rxn32991_c: L-cysteinylglycine dipeptidase | Cys-Gly + H2O ⇌ Glycine + L-Cysteine | cytosol | 3.4.11.1, 3.4.11.2, 3.4.11.23 | cdf:CD630_07080 or ise:JBKA6_1364 or cdf:CD630_13000 or fla:SY85_08705 | -
rxn31689_c: Cytosol Aminopeptidase | R-S-Cysteinylglycine + H2O ⇌ R-S-Alanine + Glycine | cytosol | 3.4.11.1, 3.4.11.2, 3.4.11.23 | cdf:CD630_07080 or ise:JBKA6_1364 or cdf:CD630_13000 or fla:SY85_08705 | -
rxn05952_c: Glutathione:L-Amino-Acid 5-Glutamyltransferase | L-Amino acid + GSH ⇌ (5-L-Glutamyl)-L-amino acid + Cys-Gly | cytosol | 2.3.2.2 | cdf:CD630_15340 | -
rxn32133_c: Glutathione Reductase (Nadph) | Oxidized glutathione + NADPH + H+ ⇌ NADP + 2 GSH | cytosol | 1.6.4.2, 1.8.1.7 | llm:llmg_2331 | -
rxn33349_c: GLUTATHIONE PEROXIDASE 6 | H2O2 + 2 GSH → 2 H2O + Oxidized glutathione | cytosol | 1.11.1.9 | hyh:D3Y59_01250 | -